One subsystem of target_model_Cluster23_nrps (kaist-sbml/gem), a genome-scale metabolic model of an organism or community that the file does not name: 3 reactions and 3 genes.

- Ammonium + 1-methylpyrrolinium + Hydrogen peroxide <=> N-methylputrescinium(2+) + O2 in the cytoplasm. primary-amine oxidase, encoded by SAP1_RS11320.
- Ammonium + sym-homospermidinium(3+) <=> 2 Putrescine in the cytoplasm. putrescine:putrescine 4-aminobutyltransferase (ammonia-forming), encoded by SAP1_RS08935 or SAP1_RS09460.
- O2 + H2O + 1,5-Diaminopentane <=> Ammonium + Hydrogen peroxide + 5-Aminopentanal in the cytoplasm. primary-amine oxidase, encoded by SAP1_RS11320.

Subsystem: Tropane, piperidine and pyridine alkaloid biosynthesis